# Biosynthesis of nucleotide sugars - Methylomicrobium lacus
KEGG pathway mlau01250
Organism: Methylomicrobium lacus (Prokaryotes > Bacteria > other Gammaproteobacteria > Methylomicrobium)
Projected from a reference pathway through KEGG orthologs, so not all of it need apply to this organism.
Only part of this genome's gene assignments is listed here.
Class: Pathway map

UDP-MurNAc biosynthesis, Fru-6P => UDP-MurNAc (module M00995, complete in this genome)
1. D-Fructose 6-phosphate => D-Glucosamine 6-phosphate. L-Glutamine + D-Fructose 6-phosphate <=> L-Glutamate + D-Glucosamine 6-phosphate (R00768, EC 2.6.1.16). Catalysed by glutamine---fructose-6-phosphate transaminase (isomerizing): glmS (ACEPPP_09215).
2. D-Glucosamine 6-phosphate => alpha-D-Glucosamine 1-phosphate. alpha-D-Glucosamine 1-phosphate <=> D-Glucosamine 6-phosphate (R02060, EC 5.4.2.10). Catalysed by phosphoglucosamine mutase: glmM (ACEPPP_01140), glmM (ACEPPP_01805).
3. alpha-D-Glucosamine 1-phosphate => N-Acetyl-alpha-D-glucosamine 1-phosphate. Acetyl-CoA + alpha-D-Glucosamine 1-phosphate <=> CoA + N-Acetyl-alpha-D-glucosamine 1-phosphate (R05332, EC 2.3.1.157). Catalysed by bifunctional UDP-N-acetylglucosamine pyrophosphorylase / glucosamine-1-phosphate N-acetyltransferase: glmU (ACEPPP_09220).
4. N-Acetyl-alpha-D-glucosamine 1-phosphate => UDP-N-acetyl-alpha-D-glucosamine. UTP + N-Acetyl-alpha-D-glucosamine 1-phosphate <=> Diphosphate + UDP-N-acetyl-alpha-D-glucosamine (R00416, EC 2.7.7.23). Catalysed by bifunctional UDP-N-acetylglucosamine pyrophosphorylase / glucosamine-1-phosphate N-acetyltransferase: glmU.
5. UDP-N-acetyl-alpha-D-glucosamine => UDP-N-acetyl-3-(1-carboxyvinyl)-D-glucosamine. Phosphoenolpyruvate + UDP-N-acetyl-alpha-D-glucosamine <=> UDP-N-acetyl-3-(1-carboxyvinyl)-D-glucosamine + Orthophosphate (R00660, EC 2.5.1.7). Catalysed by UDP-N-acetylglucosamine 1-carboxyvinyltransferase: murA (ACEPPP_10865).
6. UDP-N-acetyl-3-(1-carboxyvinyl)-D-glucosamine => UDP-N-acetylmuramate. UDP-N-acetylmuramate + NAD+ <=> UDP-N-acetyl-3-(1-carboxyvinyl)-D-glucosamine + NADH + H+ (R03191, EC 1.3.1.98). Catalysed by UDP-N-acetylmuramate dehydrogenase: murB (ACEPPP_14180). Alternatively: UDP-N-acetylmuramate + NADP+ <=> UDP-N-acetyl-3-(1-carboxyvinyl)-D-glucosamine + NADPH + H+ (R03192, EC 1.3.1.98). Catalysed by UDP-N-acetylmuramate dehydrogenase: murB.

ADP-LDmanHep biosynthesis, sedoheptulose-7P => ADP-LDmanHep (module M00064, complete in this genome)
1. Sedoheptulose 7-phosphate => D-glycero-beta-D-manno-Heptose 7-phosphate. Reaction R05645.
2. D-glycero-beta-D-manno-Heptose 7-phosphate => D-glycero-beta-D-manno-Heptose 1,7-bisphosphate. ATP + D-glycero-beta-D-manno-Heptose 7-phosphate <=> ADP + D-glycero-beta-D-manno-Heptose 1,7-bisphosphate (R05646, EC 2.7.1.167). Catalysed by D-beta-D-heptose 7-phosphate kinase / D-beta-D-heptose 1-phosphate adenosyltransferase: hldE (ACEPPP_07370).
3. D-glycero-beta-D-manno-Heptose 1,7-bisphosphate => D-glycero-beta-D-manno-Heptose 1-phosphate. D-glycero-beta-D-manno-Heptose 1,7-bisphosphate + H2O <=> D-glycero-beta-D-manno-Heptose 1-phosphate + Orthophosphate (R05647, EC 3.1.3.82). Catalysed by D-glycero-D-manno-heptose 1,7-bisphosphate phosphatase: gmhB (ACEPPP_00155).
4. D-glycero-beta-D-manno-Heptose 1-phosphate => ADP-D-glycero-beta-D-manno-heptose. ATP + D-glycero-beta-D-manno-Heptose 1-phosphate <=> Diphosphate + ADP-D-glycero-beta-D-manno-heptose (R05644, EC 2.7.7.70). Catalysed by D-beta-D-heptose 7-phosphate kinase / D-beta-D-heptose 1-phosphate adenosyltransferase: hldE.
5. ADP-D-glycero-beta-D-manno-heptose <=> ADP-L-glycero-beta-D-manno-heptose (R05176, EC 5.1.3.20). Catalysed by ADP-L-glycero-D-manno-heptose 6-epimerase: rfaD (ACEPPP_07365).

CMP-KDO biosynthesis, ribulose-5P => CMP-KDO (module M00063, complete in this genome)
1. D-Ribulose 5-phosphate => D-Arabinose 5-phosphate. Reaction R01530.
2. D-Arabinose 5-phosphate => 3-Deoxy-D-manno-octulosonate 8-phosphate. 3-Deoxy-D-manno-octulosonate 8-phosphate + Orthophosphate <=> Phosphoenolpyruvate + D-Arabinose 5-phosphate + H2O (R03254, EC 2.5.1.55). Catalysed by 2-dehydro-3-deoxyphosphooctonate aldolase (KDO 8-P synthase): kdsA (ACEPPP_17435).
3. 3-Deoxy-D-manno-octulosonate 8-phosphate => 3-Deoxy-D-manno-octulosonate. 3-Deoxy-D-manno-octulosonate 8-phosphate + H2O <=> 3-Deoxy-D-manno-octulosonate + Orthophosphate (R03350, EC 3.1.3.45). Catalysed by 3-deoxy-D-manno-octulosonate 8-phosphate phosphatase (KDO 8-P phosphatase): kdsC (ACEPPP_10895).
4. 3-Deoxy-D-manno-octulosonate => CMP-3-deoxy-D-manno-octulosonate. CTP + 3-Deoxy-D-manno-octulosonate <=> Diphosphate + CMP-3-deoxy-D-manno-octulosonate (R03351, EC 2.7.7.38). Catalysed by 3-deoxy-manno-octulosonate cytidylyltransferase (CMP-KDO synthetase): kdsB (ACEPPP_14865).

dTDP-L-Rha biosynthesis, Glc-1P => dTDP-L-Rha (module M00793, complete in this genome)
1. D-Glucose 1-phosphate => dTDP-glucose. dTTP + D-Glucose 1-phosphate <=> Diphosphate + dTDP-glucose (R02328, EC 2.7.7.24). Catalysed by glucose-1-phosphate thymidylyltransferase: rfbA (ACEPPP_04840), rfbA (ACEPPP_06425).
2. dTDP-glucose => dTDP-4-oxo-6-deoxy-D-glucose. dTDP-glucose <=> dTDP-4-oxo-6-deoxy-D-glucose + H2O (R06513, EC 4.2.1.46). Catalysed by dTDP-glucose 4,6-dehydratase: rfbB (ACEPPP_06430).
3. dTDP-4-oxo-6-deoxy-D-glucose <=> dTDP-4-dehydro-beta-L-rhamnose (R06514, EC 5.1.3.13). Catalysed by dTDP-4-dehydrorhamnose 3,5-epimerase: rfbC (ACEPPP_06415), rfbC (ACEPPP_17835).
4. dTDP-4-dehydro-beta-L-rhamnose => dTDP-L-rhamnose. Reaction R02777.

UDP-Glc biosynthesis, Glc => UDP-Glc (module M00549, complete in this genome)
1. alpha-D-Glucose => alpha-D-Glucose 6-phosphate. ATP + alpha-D-Glucose <=> ADP + alpha-D-Glucose 6-phosphate (R01786, EC 2.7.1.2). Catalysed by glucokinase: glk (ACEPPP_02815).
2. alpha-D-Glucose 6-phosphate => D-Glucose 1-phosphate. Reaction R00959.
3. D-Glucose 1-phosphate => UDP-glucose. UTP + D-Glucose 1-phosphate <=> Diphosphate + UDP-glucose (R00289, EC 2.7.7.9). Catalysed by UTP--glucose-1-phosphate uridylyltransferase: galU (ACEPPP_16310).

GDP-Man biosynthesis, Fru-6P => GDP-Man (module M01000, complete in this genome)
1. D-Fructose 6-phosphate <=> D-Mannose 6-phosphate. D-Mannose 6-phosphate <=> D-Fructose 6-phosphate (R00772, EC 5.3.1.8). Catalysed by mannose-1-phosphate guanylyltransferase / mannose-6-phosphate isomerase: ACEPPP_09070.
2. D-Mannose 6-phosphate => D-Mannose 1-phosphate. Reaction R01818.
3. D-Mannose 1-phosphate => GDP-mannose. GTP + D-Mannose 1-phosphate <=> Diphosphate + GDP-mannose (R00885, EC 2.7.7.13). Catalysed by mannose-1-phosphate guanylyltransferase / mannose-6-phosphate isomerase: ACEPPP_09070.

CDP-Abe biosynthesis, Glc-1P => CDP-Abe (module M01030, partly present)
1. D-Glucose 1-phosphate => CDP-glucose. CTP + D-Glucose 1-phosphate <=> Diphosphate + CDP-glucose (R00956, EC 2.7.7.33). Catalysed by glucose-1-phosphate cytidylyltransferase: rfbF (ACEPPP_17845).
2. CDP-glucose => CDP-4-dehydro-6-deoxy-D-glucose. CDP-glucose <=> CDP-4-dehydro-6-deoxy-D-glucose + H2O (R02426, EC 4.2.1.45). Catalysed by CDP-glucose 4,6-dehydratase: rfbG (ACEPPP_17840).
3. CDP-4-dehydro-6-deoxy-D-glucose => CDP-4-dehydro-3,6-dideoxy-D-glucose. Reaction R03391 or R03392.
4. CDP-4-dehydro-3,6-dideoxy-D-glucose => CDP-abequose. Reaction R08711.

Further reactions
- UDP-N-acetyl-alpha-D-glucosamine => UDP-2-acetamido-4-dehydro-2,6-dideoxyglucose. UDP-N-acetyl-alpha-D-glucosamine <=> UDP-2-acetamido-4-dehydro-2,6-dideoxyglucose + H2O (R10266, EC 4.2.1.135). Catalysed by UDP-N-acetylglucosamine 4,6-dehydratase: ACEPPP_18435.
- GDP-mannose => GDP-4-dehydro-6-deoxy-D-mannose. GDP-mannose <=> GDP-4-dehydro-6-deoxy-D-mannose + H2O (R00888, EC 4.2.1.47). Catalysed by GDPmannose 4,6-dehydratase: gmd (ACEPPP_09080).
- dTDP-4-oxo-6-deoxy-D-glucose => dTDP-4-amino-4,6-dideoxy-D-glucose. dTDP-4-amino-4,6-dideoxy-D-glucose + 2-Oxoglutarate <=> dTDP-4-oxo-6-deoxy-D-glucose + L-Glutamate (R02773, EC 2.6.1.33). Catalysed by dTDP-4-amino-4,6-dideoxy-D-glucose transaminase: vioA (ACEPPP_06495).
- UDP-2-acetamido-2,6-dideoxy-beta-L-talose <=> UDP-N-acetyl-beta-L-fucosamine (R10676, EC 5.1.3.28). Catalysed by UDP-N-acetyl-L-fucosamine synthase: wecB (ACEPPP_18450).
- D-glycero-alpha-D-manno-Heptose 1,7-bisphosphate => D-glycero-alpha-D-manno-Heptose 1-phosphate. D-glycero-alpha-D-manno-Heptose 1,7-bisphosphate + H2O <=> D-glycero-alpha-D-manno-Heptose 1-phosphate + Orthophosphate (R09771, EC 3.1.3.83). Catalysed by D-glycero-D-manno-heptose 1,7-bisphosphate phosphatase: gmhB.
- N-Acetylmuramic acid alpha-1-phosphate => UDP-N-acetylmuramate. N-Acetylmuramic acid alpha-1-phosphate + UTP <=> UDP-N-acetylmuramate + Diphosphate (R11025, EC 2.7.7.99). Catalysed by N-acetyl-alpha-D-muramate 1-phosphate uridylyltransferase: murU (ACEPPP_04635).
- UDP-N-acetyl-alpha-D-glucosamine <=> UDP-N-acetyl-D-mannosamine (R00420, EC 5.1.3.14). Catalysed by UDP-N-acetylglucosamine 2-epimerase (non-hydrolysing): wecB (ACEPPP_06505).
- UDP-glucose <=> UDP-alpha-D-galactose (R00291, EC 5.1.3.2). Catalysed by UDP-glucose 4-epimerase: galE (ACEPPP_06405).
- D-Glucose 1-phosphate => ADP-glucose. ATP + D-Glucose 1-phosphate <=> Diphosphate + ADP-glucose (R00948, EC 2.7.7.27). Catalysed by glucose-1-phosphate adenylyltransferase: glgC (ACEPPP_00325), glgC (ACEPPP_18815).
- alpha-D-Glucose 6-phosphate <=> D-Fructose 6-phosphate (R13199, EC 5.3.1.9). Catalysed by glucose-6-phosphate isomerase: ACEPPP_19190.

Modules complete in this genome
- CMP-KDO biosynthesis, ribulose-5P => CMP-KDO (M00063)
- ADP-LDmanHep biosynthesis, sedoheptulose-7P => ADP-LDmanHep (M00064)
- UDP-Glc biosynthesis, Glc => UDP-Glc (M00549)
- dTDP-L-Rha biosynthesis, Glc-1P => dTDP-L-Rha (M00793)
- UDP-GlcNAc biosynthesis, prokaryotes, Fru-6P => UDP-GlcNAc (M00909)
- UDP-MurNAc biosynthesis, Fru-6P => UDP-MurNAc (M00995)
- UDP-QuiNAc biosynthesis, UDP-GlcNAc => UDP-QuiNAc (M01009)
- UDP-ManNAcA biosynthesis, UDP-GlcNAc => UDP-ManNAcA (M01014)
- GDP-Man biosynthesis, Fru-6P => GDP-Man (M01000)
